Organism: Bos taurus
Category: Metabolic
Propagated by homology from PW026032

Description
A triglyceride (TG, triacylglycerol, TAG, or triacylglyceride) is an ester derived from glycerol and three fatty acids. Triglycerides are the main constituents of body fat in humans and other animals, as well as vegetable fat. They are also present in the blood to enable the bidirectional transference of adipose fat and blood glucose from the liver, and are a major component of human skin oils. (Wikipedia) De novo biosynthesis of triglycerides is also known as the phosphatidic acid pathway, and it is mainly associated with the liver and adipose tissue. All membrane-localized enzymes are coloured dark green in the image. First, dihydroxyacetone phosphate (or glycerone phosphate) from glycolysis is used by the cytosolic enzyme glycerol-3-phosphate dehydrogenase [NAD(+)] to synthesize sn-glycerol 3-phosphate. Second, the mitochondrial outer membrane enzyme glycerol-3-phosphate acyltransferase esterifies an acyl-group to the sn-1 position of sn-glycerol 3-phosphate to form 1-acyl-sn-glycerol 3-phosphate (lysophosphatidic acid or LPA). The next three steps are localized to the endoplasmic reticulum membrane. The enzyme 1-acyl-sn-glycerol-3-phosphate acyltransferase converts LPA into phosphatidic acid (1,2-diacyl-sn-glycerol 3-phosphate) by esterifying an acyl-group to the sn-2 position of the glycerol backbone. Next, magnesium-dependent phosphatidate phosphatase catalyzes the conversion of phosphatidic acid into diacylglycerol. Last, the enzyme diacylglycerol O-acyltransferase synthesizes triacylglycerol from diacylglycerol and a fatty acyl-CoA.

Proteins
Glycerol-3-phosphate dehydrogenase [NAD(+)], cytoplasmic (GPD1, Q5EA88)

Metabolites
Adrenoyl-CoA; Coenzyme A; DG(22:2(13Z,16Z)/22:5(4Z,7Z,10Z,13Z,16Z)/0:0); Dihydroxyacetone phosphate; Docosadienoyl-CoA; Glycerol 3-phosphate; Hydrogen Ion; LysoPA(22:2(13Z,16Z)/0:0); NAD; NADH; Osbondoyl-CoA; PA(22:2(13Z,16Z)/22:5(4Z,7Z,10Z,13Z,16Z)); Phosphate; TG(22:2(13Z,16Z)/22:5(4Z,7Z,10Z,13Z,16Z)/22:4(7Z,10Z,13Z,16Z)); Water

Reactions among these elements
1. Dihydroxyacetone phosphate + NADH => Glycerol 3-phosphate + NAD; catalysed by Glycerol-3-phosphate dehydrogenase [NAD(+)], cytoplasmic (GPD1)
2. Docosadienoyl-CoA + Glycerol 3-phosphate => Coenzyme A + LysoPA(22:2(13Z,16Z)/0:0); catalysed by Glycerol-3-phosphate acyltransferase (GNPAT)
3. LysoPA(22:2(13Z,16Z)/0:0) + Osbondoyl-CoA => Coenzyme A + PA(22:2(13Z,16Z)/22:5(4Z,7Z,10Z,13Z,16Z)); catalysed by 1-Acyl-sn-glycerol-3-phosphate acyltransferase (AGPAT1)
4. PA(22:2(13Z,16Z)/22:5(4Z,7Z,10Z,13Z,16Z)) + Water => DG(22:2(13Z,16Z)/22:5(4Z,7Z,10Z,13Z,16Z)/0:0) + Phosphate; catalysed by Phosphatidate phosphatase
5. DG(22:2(13Z,16Z)/22:5(4Z,7Z,10Z,13Z,16Z)/0:0) + Adrenoyl-CoA => TG(22:2(13Z,16Z)/22:5(4Z,7Z,10Z,13Z,16Z)/22:4(7Z,10Z,13Z,16Z)) + Coenzyme A; catalysed by Diacylglycerol O-acyltransferase

Pathway: De Novo Triacylglycerol Biosynthesis TG(22:2(13Z,16Z)/22:5(4Z,7Z,10Z,13Z,16Z)/22:4(7Z,10Z,13Z,16Z)) (PW159071)